Riboflavin metabolism in an organism or community that the file does not name
Subsystem of gel_reference_model (margu2/iGEL604-GEM), a genome-scale metabolic model of an organism or community that the file does not name. It holds 8 reactions and 7 genes.

reaction | equation | compartment | EC | gene rule | PMID
GTP 7,8-8,9-dihydrolase (diphosphate-forming) | 3 H2O + GTP ⇌ Diphosphate + Formate + 2,5-Diamino-6-(5-phospho-D-ribosylamino)pyrimidin-4(3H)-one | system | 3.5.4.25 | IB49_03265 | -
D-ribulose 5-phosphate formate-lyase (L-3,4-dihydroxybutan-2-one 4-phosphate-forming) | D-Ribulose 5-phosphate ⇌ Formate + L-3,4-Dihydroxybutan-2-one 4-phosphate | system | 4.1.99.12 | IB49_03265 | -
5-amino-6-(D-ribitylamino)uracil butanedionetransferase | 5-Amino-6-(1-D-ribitylamino)uracil + L-3,4-Dihydroxybutan-2-one 4-phosphate ⇌ 2 H2O + Orthophosphate + 6,7-Dimethyl-8-(D-ribityl)lumazine | system | 2.5.1.78 | IB49_03260 | -
6,7-Dimethyl-8-(1-D-ribityl)lumazine:6,7-dimethyl-8-(1-D-ribityl)lumazine 2,3-butanediyltransferase | 2 6,7-Dimethyl-8-(D-ribityl)lumazine ⇌ Riboflavin + 5-Amino-6-(1-D-ribitylamino)uracil | system | 2.5.1.9 | IB49_03270 | -
5-amino-6-(5-phospho-D-ribitylamino)uracil phosphohydrolase | H2O + 5-Amino-6-(5'-phospho-D-ribitylamino)uracil ⇌ Orthophosphate + 5-Amino-6-(1-D-ribitylamino)uracil | system | 3.1.3.104 | IB49_14025 | -
2,5-Diamino-6-hydroxy-4-(5-phosphoribosylamino)-pyrimidine 2-aminohydrolase | H2O + 2,5-Diamino-6-(5-phospho-D-ribosylamino)pyrimidin-4(3H)-one ⇌ Ammonia + 5-Amino-6-(5'-phosphoribosylamino)uracil | system | 3.5.4.26 | IB49_03275 | -
5-amino-6-(5-phosphoribitylamino)uracil:NADP+ 1'-oxidoreductase | NADP+ + 5-Amino-6-(5'-phospho-D-ribitylamino)uracil ⇌ NADPH + H+ + 5-Amino-6-(5'-phosphoribosylamino)uracil | system | 1.1.1.193 | IB49_03275 | -
FMNH2:NADP+ oxidoreductase | NADP+ + Reduced FMN ⇌ NADPH + FMN + H+ | system | 1.5.1.38, 1.5.1.39, 1.5.1.- | IB49_08425 or IB49_00225 | -